bsubtilis (hollowjellyfish0405/GEM-Analysis-gapseq-AlphaGEM-Zebrafish): L-serine degradation
Organism: an organism or community that the file does not name
3 reactions and 3 genes.

- L-Serine => Pyruvate + NH3 in the cytosol. L-serine ammonia-lyase (EC 4.3.1.17, 4.2.1.13), encoded by sp_O34607_O34607 and sp_O34635_O34635 and sp_P37946_P37946.
- L-Serine <=> H2O + Dehydroalanine in the cytosol. L-Serine hydro-lyase (deaminating) (EC 4.3.1.17, 4.2.1.13), encoded by sp_O34607_O34607 and sp_O34635_O34635 and sp_P37946_P37946.
- H2O + Dehydroalanine => Pyruvate + NH3 in the cytosol. 2-Aminoacrylate aminohydrolase (EC 4.3.1.17, 4.2.1.13), encoded by sp_O34607_O34607 and sp_O34635_O34635 and sp_P37946_P37946.

Genes: sp_O34607_O34607, sp_O34635_O34635, sp_P37946_P37946